AGORA2 Streptococcus agalactiae BSU167: Citric acid cycle
Organism: Streptococcus agalactiae BSU167
4 reactions and 3 genes.

- 2-Demethylmenaquinol 8 + Fumarate => 2-Demethylmenaquinone 8 + Succinate in the cytosol. fumarate reductase (EC 1.3.99.1), no gene assigned. MetaNetX MNXR69006.
- Fumarate + Ubiquinol-8 => Ubiquinone-8 + Succinate in the cytosol. fumarate reductase (EC 1.3.99.1), no gene assigned.
- L-malate + NAD+ <=> H+ + NADH + Oxaloacetate in the cytosol. Malate Dehydrogenase (EC 1.1.1.299, 1.1.1.37), encoded by WP_001293702.1 or WP_001293702.1. Rhea 21435; KEGG R00342; MetaNetX MNXR101439.
- ITP(3-) + Oxaloacetate => CO2 + IDP(3-) + Phosphoenolpyruvate in the cytosol. ITP oxaloacetate carboxy lyase adding ITP phosphoenolpyruvate forming, irreversible, encoded by SAG0110_RS118125 or WP_000595814.1.